# Cyanoamino acid metabolism - Bartonella henselae BM1374165
KEGG pathway bhs00460
Organism: Bartonella henselae BM1374165 (Prokaryotes > Bacteria > Alphaproteobacteria > Bartonella)
The steps and any description are KEGG's general ones. This genome's genes are matched to them by orthology.
Class: Metabolism > Metabolism of other amino acids

Reactions:
L-Asparagine => L-Aspartate. L-Asparagine + H2O <=> L-Aspartate + Ammonia (R00485, EC 3.5.1.1). Catalysed by L-asparaginase: ansA (BM1374165_00214).
Glycine <=> L-Serine. 5,10-Methylenetetrahydrofolate + Glycine + H2O <=> Tetrahydrofolate + L-Serine (R00945, EC 2.1.2.1). Catalysed by glycine hydroxymethyltransferase: glyA_1 (BM1374165_00722), glyA_2 (BM1374165_00823).
